Cardiolipin Biosynthesis CL(i-14:0/i-13:0/i-13:0/i-12:0) (SMP0062101, PW063053)

Organism: Homo sapiens
Category: Disease

Summary
Cardiolipin (CL) is an important component of the inner mitochondrial membrane where it constitutes about 20% of the total lipid composition. It is essential for the optimal function of numerous enzymes that are involved in mitochondrial energy metabolism. (Wikipedia) Cardiolipin biosynthesis occurs mainly in the mitochondria, but there also exists an alternative synthesis route for CDP-diacylglycerol that takes place in the endoplasmic reticulum. This second route may supplement this pathway. All membrane-localized enzymes are coloured dark green in the image. First, dihydroxyacetone phosphate (or glycerone phosphate) from glycolysis is used by the cytosolic enzyme glycerol-3-phosphate dehydrogenase [NAD(+)] to synthesize sn-glycerol 3-phosphate. Second, the mitochondrial outer membrane enzyme glycerol-3-phosphate acyltransferase esterifies an acyl-group to the sn-1 position of sn-glycerol 3-phosphate to form 1-acyl-sn-glycerol 3-phosphate (lysophosphatidic acid or LPA). Third, the enzyme 1-acyl-sn-glycerol-3-phosphate acyltransferase converts LPA into phosphatidic acid (PA or 1,2-diacyl-sn-glycerol 3-phosphate) by esterifying an acyl-group to the sn-2 position of the glycerol backbone. PA is then transferred to the inner mitochondrial membrane to continue cardiolipin synthesis. Fourth, magnesium-dependent phosphatidate cytidylyltransferase catalyzes the conversion of PA into CDP-diacylglycerol. Fifth, CDP-diacylglycerol--glycerol-3-phosphate 3-phosphatidyltransferase synthesizes phosphatidylglycerophosphate (PGP). Sixth, phosphatidylglycerophosphatase and protein-tyrosine phosphatase dephosphorylates PGP to form phosphatidylglycerol (PG). Last, cardiolipin synthase catalyzes the synthesis of cardiolipin by transferring a phosphatidyl group from a second CDP-diacylglycerol to PG. It requires a divalent metal cation cofactor. Newly synthesized cardiolipins undergo remodeling, a process carried out by the enzyme tafazzin. A mutated tafazzin gene disrupts this post-synthetic remodeling and causes Barth syndrome (BTHS), an X-linked human disease (PMID: 16973164). BTHS patients seem to lack acyl specificity and consequently, many potential cardiolipin species can exist (PMID: 16226238).

Reactions and transport
1. NADH + Dihydroxyacetone phosphate + Hydrogen Ion => NAD + Glycerol 3-phosphate; catalyst: Glycerol-3-phosphate dehydrogenase [NAD(+)], cytoplasmic (GPD1)
2. Isotetradecanoyl-CoA + Glycerol 3-phosphate => Coenzyme A + LPA(i-14:0/0:0); catalyst: Glycerol-3-phosphate acyltransferase 1, mitochondrial (GPAM)
3. LPA(i-14:0/0:0) + Isotridecanoyl-CoA => PA(i-14:0/i-13:0) + Coenzyme A; catalyst: 1-acyl-sn-glycerol-3-phosphate acyltransferase epsilon (AGPAT5)
4. PA(i-14:0/i-13:0) + Cytidine triphosphate => CDP-DG(i-14:0/i-13:0) + Pyrophosphate; catalyst: Phosphatidate cytidylyltransferase 2 (CDS2); EC 2.7.7.41
5. CDP-DG(i-14:0/i-13:0) + Glycerol 3-phosphate => Cytidine monophosphate + PGP(i-14:0/i-13:0); catalyst: CDP-diacylglycerol--glycerol-3-phosphate 3-phosphatidyltransferase, mitochondrial (PGS1); EC 2.7.8.5
6. Water + PGP(i-14:0/i-13:0) => PG(i-14:0/i-13:0) + Phosphate; catalyst: Phosphatidylglycerophosphatase and protein-tyrosine phosphatase 1 (PTPMT1)
7. CDP-DG(i-13:0/i-12:0) + PG(i-14:0/i-13:0) => Cytidine monophosphate + CL(i-14:0/i-13:0/i-13:0/i-12:0); catalyst: Cardiolipin synthase (CRLS1)

Linked pathways
Glycolysis via Dihydroxyacetone phosphate

Proteins
Phosphatidate cytidylyltransferase 2 (CDS2, O95674); Cardiolipin synthase (CRLS1, Q9UJA2); CDP-diacylglycerol--glycerol-3-phosphate 3-phosphatidyltransferase, mitochondrial (PGS1, Q32NB8); Glycerol-3-phosphate acyltransferase 1, mitochondrial (GPAM, Q9HCL2); Glycerol-3-phosphate dehydrogenase [NAD(+)], cytoplasmic (GPD1, P21695); Phosphatidylglycerophosphatase and protein-tyrosine phosphatase 1 (PTPMT1, Q8WUK0); 1-acyl-sn-glycerol-3-phosphate acyltransferase epsilon (AGPAT5, Q9NUQ2)

Metabolites
CDP-DG(i-13:0/i-12:0); CDP-DG(i-14:0/i-13:0); CL(i-14:0/i-13:0/i-13:0/i-12:0); Coenzyme A; Cytidine monophosphate; Cytidine triphosphate; Dihydroxyacetone phosphate; Glycerol 3-phosphate; Hydrogen Ion; Isotetradecanoyl-CoA; Isotridecanoyl-CoA; LPA(i-14:0/0:0); NAD; NADH; PA(i-14:0/i-13:0); PG(i-14:0/i-13:0); PGP(i-14:0/i-13:0); Phosphate; Pyrophosphate; Water

References
PMID 16678169, PMID 21173190, PMID 22409430, PMID 18238778, PMID 16460752, PMID 24549054, PMID 7772607, PMID 14702039, PMID 17974005